AGORA2 Ruminococcus bicirculans ERR1022485: Purine synthesis
Organism: Ruminococcus bicirculans ERR1022485
12 reactions and 10 genes.

- Adenosine + GTP → AMP + GDP + H+ in the cytosol. Adenosine Kinase, no gene assigned.
- N6-(1,2-Dicarboxyethyl)-AMP ⇌ AMP + Fumarate in the cytosol. adenylsuccinate lyase (EC 4.3.2.2), encoded by ERR1022485.contigs.RAST.CDS.2770.
- (S)-2-[5-Amino-1-(5-phospho-D-ribosyl)imidazole-4-carboxamido]succinate ⇌ 5-Amino-1-(5-Phospho-D-ribosyl)imidazole-4-carboxamide + Fumarate in the cytosol. adenylosuccinate lyase (EC 4.3.2.2), encoded by ERR1022485.contigs.RAST.CDS.2770.
- 10-Formyltetrahydrofolate + 5-Amino-1-(5-Phospho-D-ribosyl)imidazole-4-carboxamide ⇌ 5-Formamido-1-(5-phospho-D-ribosyl)imidazole-4-carboxamide + 5,6,7,8-Tetrahydrofolate in the cytosol. Phosphoribosylaminoimidazolecarboxamide Formyltransferase (EC 2.1.2.3), encoded by ERR1022485.contigs.RAST.CDS.2632 and ERR1022485.contigs.RAST.CDS.2632.
- H2O + IMP ⇌ 5-Formamido-1-(5-phospho-D-ribosyl)imidazole-4-carboxamide in the cytosol. IMP Cyclohydrolase (EC 2.1.2.3, 3.5.4.10), encoded by ERR1022485.contigs.RAST.CDS.2632 and ERR1022485.contigs.RAST.CDS.2632.
- L-glutamine + H2O + 5-Phospho-alpha-D-ribose 1-diphosphate → L-glutamate + Diphosphate + 5-Phospho-beta-D-ribosylamine in the cytosol. Glutamine Phosphoribosyldiphosphate Amidotransferase (EC 2.4.2.14), encoded by ERR1022485.contigs.RAST.CDS.2628 or ERR1022485.contigs.RAST.CDS.2627.
- ATP + Glycine + 5-Phospho-beta-D-ribosylamine → ADP + N1-(5-Phospho-D-ribosyl)glycinamide + H+ + phosphate in the cytosol. phosphoribosylglycinamide synthetase (EC 6.3.4.13), encoded by ERR1022485.contigs.RAST.CDS.2634.
- 10-Formyltetrahydrofolate + N1-(5-Phospho-D-ribosyl)glycinamide → N2-Formyl-N1-(5-phospho-D-ribosyl)glycinamide + H+ + 5,6,7,8-Tetrahydrofolate in the cytosol. phosphoribosylglycinamide formyltransferase, irreversible (EC 2.1.2.2), encoded by ERR1022485.contigs.RAST.CDS.2630.
- ATP + N2-Formyl-N1-(5-phospho-D-ribosyl)glycinamide + L-glutamine + H2O → ADP + 2-(Formamido)-N1-(5-phospho-D-ribosyl)acetamidine + L-glutamate + H+ + phosphate in the cytosol. Phosphoribosylformylglycinamidine Synthase (EC 6.3.5.3), encoded by unknown gene and ERR1022485.contigs.RAST.CDS.2811 and ERR1022485.contigs.RAST.CDS.2811.
- ATP + 2-(Formamido)-N1-(5-phospho-D-ribosyl)acetamidine → ADP + 5-amino-1-(5-phospho-D-ribosyl)imidazole + 2 H+ + phosphate in the cytosol. phosphoribosylaminoimidazole synthase (EC 6.3.3.1), encoded by ERR1022485.contigs.RAST.CDS.2629.
- 5-amino-1-(5-phospho-D-ribosyl)imidazole + ATP + Bicarbonate → 5-amino-1-(5-phospho-D-ribosyl)imidazole-4-carboxylate + ADP + H+ + phosphate in the cytosol. Phosphoribosylaminoimidazole carboxylase (EC 4.1.1.21), encoded by unknown gene and ERR1022485.contigs.RAST.CDS.2625.
- 5-amino-1-(5-phospho-D-ribosyl)imidazole-4-carboxylate + L-aspartate + ATP → (S)-2-[5-Amino-1-(5-phospho-D-ribosyl)imidazole-4-carboxamido]succinate + ADP + H+ + phosphate in the cytosol. phosphoribosylaminoimidazolesuccinocarboxamide synthase (EC 6.3.2.6), encoded by ERR1022485.contigs.RAST.CDS.2626.

Genes: ERR1022485.contigs.RAST.CDS.2770, ERR1022485.contigs.RAST.CDS.2632, ERR1022485.contigs.RAST.CDS.2625, ERR1022485.contigs.RAST.CDS.2630, ERR1022485.contigs.RAST.CDS.2628, ERR1022485.contigs.RAST.CDS.2627, ERR1022485.contigs.RAST.CDS.2634, ERR1022485.contigs.RAST.CDS.2629, ERR1022485.contigs.RAST.CDS.2626, ERR1022485.contigs.RAST.CDS.2811